One subsystem of Path2Models BMID000000142236, a genome-scale metabolic model of Listeria monocytogenes serotype 7 str. SLCC2482: 67 reactions and 45 genes.
The model assigns no subsystems; reactions are grouped by the KEGG pathway of their KEGG reaction, so a group may be only a fragment of its pathway. Arrows are two-way because the pipeline did not curate directions.

- UDP + ADP ⇌ ATP + UMP(2-) in the intracellular. ATP:UMP phosphotransferase (EC 2.7.4.14, 2.7.4.22, 2.7.4.25, 2.7.4.4), encoded by LMOSLCC2482_1364 or LMOSLCC2482_2000.
- uracil + 5-phosphoribosyl diphosphate ⇌ diphosphate(3-) + UMP(2-) in the intracellular. UMP:diphosphate phospho-alpha-D-ribosyltransferase (EC 2.4.2.9), encoded by LMOSLCC2482_1902 or LMOSLCC2482_2542.
- orotate + 5-phosphoribosyl diphosphate ⇌ diphosphate(3-) + orotidine 5'-phosphate(3-) in the intracellular. Orotidine-5'-phosphate:diphosphate phospho-alpha-D-ribosyl-transferase (EC 2.4.2.10), encoded by LMOSLCC2482_1893.
- H(+) + orotidine 5'-phosphate(3-) ⇌ CO(2) + UMP(2-) in the intracellular. orotidine-5'-phosphate carboxy-lyase (UMP-forming) (EC 4.1.1.23), encoded by LMOSLCC2482_1894.
- H(+) + ADP + UMP(2-) ⇌ uridine + ATP in the intracellular. ATP:uridine 5'-phosphotransferase (EC 2.7.1.48), encoded by LMOSLCC2482_1552.
- 2 H(+) + UDP + UMP(2-) ⇌ UTP (3-) + uridine in the intracellular. UTP:uridine 5'-phosphotransferase (EC 2.7.1.48), encoded by LMOSLCC2482_1552.
- H(+) + uridine + GTP ⇌ H(+) + GDP(2-) + UMP(2-) in the intracellular. GTP:uridine 5'-phosphotransferase (EC 2.7.1.48), encoded by LMOSLCC2482_1552.
- H(+) + cytidine + GTP ⇌ H(+) + GDP(2-) + CMP in the intracellular. GTP:cytidine 5'-phosphotransferase (EC 2.7.1.-, 2.7.1.48), encoded by LMOSLCC2482_1552.
- 2 H(+) + UMP(2-) + IDP ⇌ uridine + ITP(3-) in the intracellular. ITP:uridine 5'-phosphotransferase (EC 2.7.1.48), encoded by LMOSLCC2482_1552.
- 2 H(+) + CMP + IDP ⇌ cytidine + ITP(3-) in the intracellular. ITP:cytidine 5'-phosphotransferase (EC 2.7.1.48), encoded by LMOSLCC2482_1552.
- H(+) + CMP + ADP ⇌ ATP + cytidine in the intracellular. ATP:cytidine 5'-phosphotransferase (EC 2.7.1.-, 2.7.1.48, 2.7.1.76), encoded by LMOSLCC2482_1552.
- 2 H(+) + UDP + CMP ⇌ UTP (3-) + cytidine in the intracellular. UTP:cytidine 5'-phosphotransferase (EC 2.7.1.48), encoded by LMOSLCC2482_1552.
- H(+) + CMP + dADP ⇌ dATP + cytidine in the intracellular. dATP:cytidine 5'-phosphotransferase (EC 2.7.1.48), encoded by LMOSLCC2482_1552.
- 2 H(+) + CMP + dGDP ⇌ cytidine + dGTP(3-) in the intracellular. dGTP:cytidine 5'-phosphotransferase (EC 2.7.1.48), encoded by LMOSLCC2482_1552.
- 2 H(+) + dTDP + CMP ⇌ cytidine + dTTP(3-) in the intracellular. dTTP:cytidine 5'-phosphotransferase (EC 2.7.1.48), encoded by LMOSLCC2482_1552.
- 2 H(+) + CMP + dCDP ⇌ cytidine + dCTP(3-) in the intracellular. dCTP:cytidine 5'-phosphotransferase (EC 2.7.1.48), encoded by LMOSLCC2482_1552.
- 2 H(+) + CMP + dUDP ⇌ cytidine + dUTP(3-) in the intracellular. dUTP:cytidine 5'-phosphotransferase (EC 2.7.1.48), encoded by LMOSLCC2482_1552.
- H2O + CMP ⇌ cytidine + phosphate in the intracellular. Cytidine-5'-monophosphate phosphohydrolase (EC 3.1.3.1, 3.1.3.2, 3.1.3.5), encoded by LMOSLCC2482_0143.
- H(+) + H2O + cytidine ⇌ NH4(+) + uridine in the intracellular. Cytidine aminohydrolase (EC 3.5.4.5), encoded by LMOSLCC2482_1518.
- 2 H(+) + CTP(3-) + ADP + phosphate ⇌ UTP (3-) + NH4(+) + ATP in the intracellular. UTP:ammonia ligase (ADP-forming) (EC 6.3.4.2), encoded by LMOSLCC2482_2564.
- H(+) + H2O + dCMP(2-) ⇌ NH4(+) + dUMP in the intracellular. dCMP aminohydrolase (EC 3.5.4.12, 3.5.4.14), encoded by LMOSLCC2482_1538.
- H2O + dUTP(3-) ⇌ H(+) + diphosphate(3-) + dUMP in the intracellular. dUTP nucleotidohydrolase (EC 3.6.1.19, 3.6.1.23), encoded by LMOSLCC2482_1755 or LMOSLCC2482_1280.
- dUDP + ADP ⇌ dUMP + ATP in the intracellular. ATP:dUMP phosphotransferase (EC 2.7.4.14, 2.7.4.22, 2.7.4.25, 2.7.4.4, 2.7.4.9, 2.7.4.-), encoded by LMOSLCC2482_2711.
- H(+) + dUMP + ADP ⇌ ATP + 2'-deoxyuridine in the intracellular. ATP:deoxyuridine 5'-phosphotransferase (EC 2.7.1.21, 2.7.1.76), encoded by LMOSLCC2482_2548.
- H(+) + H2O + 2'-deoxycytidine ⇌ NH4(+) + 2'-deoxyuridine in the intracellular. Deoxycytidine aminohydrolase (EC 3.5.4.14, 3.5.4.5), encoded by LMOSLCC2482_1518.
- 2'-deoxyuridine + phosphate ⇌ uracil + 2-deoxy-alpha-D-ribose 1-phosphate(2-) in the intracellular. deoxyuridine:orthophosphate 2-deoxy-D-ribosyltransferase (EC 2.4.2.1, 2.4.2.2, 2.4.2.23, 2.4.2.4), encoded by LMOSLCC2482_1918 or LMOSLCC2482_2016.
- H2O + pseudouridine 5'-phosphate(2-) ⇌ uracil + D-ribose 5-phosphate in the intracellular. uracil hydro-lyase (adding D-ribose 5-phosphate;pseudouridine-5'-phosphate-forming) (EC 3.2.-.-, 4.2.1.70), encoded by LMOSLCC2482_2342.
- (6R)-5,10-methylenetetrahydrofolate + dUMP ⇌ dTMP + dihydrofolate(2-) in the intracellular. 5,10-Methylenetetrahydrofolate:dUMP C-methyltransferase (EC 2.1.1.45), encoded by LMOSLCC2482_1936.
- dTDP + ADP ⇌ dTMP + ATP in the intracellular. ATP:dTMP phosphotransferase (EC 2.7.4.12, 2.7.4.9), encoded by LMOSLCC2482_2711.
- H2O + dTMP ⇌ thymidine + phosphate in the intracellular. Thymidylate 5'-phosphohydrolase (EC 3.1.3.35, 3.1.3.5), encoded by LMOSLCC2482_0143.
- H(+) + dTMP + ADP ⇌ ATP + thymidine in the intracellular. ATP:thymidine 5'-phosphotransferase (EC 2.7.1.21), encoded by LMOSLCC2482_2548.
- diphosphate(3-) + A 3'-phosphopolynucleotide ⇌ UTP (3-) + A 3'-phosphopolynucleotide in the intracellular. UTP:RNA uridylyltransferase (EC 2.7.7.48, 2.7.7.52, 2.7.7.6), encoded by LMOSLCC2482_0261 or LMOSLCC2482_0262 or LMOSLCC2482_1888 or LMOSLCC2482_2565 or LMOSLCC2482_2618.
- UDP + A 3'-phosphopolynucleotide ⇌ A 3'-phosphopolynucleotide + phosphate in the intracellular. polyribonucleotide:phosphate uridylyltransferase (EC 2.7.7.8), encoded by LMOSLCC2482_1383.
- A 3'-phosphopolynucleotide + CTP(3-) ⇌ diphosphate(3-) + A 3'-phosphopolynucleotide in the intracellular. CTP:RNA cytidylyltransferase (DNA-directed) (EC 2.7.7.48, 2.7.7.6), encoded by LMOSLCC2482_0261 or LMOSLCC2482_0262 or LMOSLCC2482_1888 or LMOSLCC2482_2565 or LMOSLCC2482_2618.
- CDP + A 3'-phosphopolynucleotide ⇌ A 3'-phosphopolynucleotide + phosphate in the intracellular. polyribonucleotide:phosphate cytidylyltransferase (EC 2.7.7.8), encoded by LMOSLCC2482_1383.
- diphosphate(3-) + DNA ⇌ dCTP(3-) + DNA in the intracellular. Deoxycytidine triphosphate:DNA deoxynucleotidyltransferase (DNA-directed) (EC 2.7.7.7), encoded by LMOSLCC2482_0002 or LMOSLCC2482_0166 or LMOSLCC2482_1372 or LMOSLCC2482_1536 or LMOSLCC2482_1622 or LMOSLCC2482_1631 or LMOSLCC2482_2725.
- 2 H(+) + dCDP + UMP(2-) ⇌ uridine + dCTP(3-) in the intracellular. dCTP:uridine 5'-phosphotransferase (EC 2.7.1.48), encoded by LMOSLCC2482_1552.
- thioredoxin + CTP(3-) ⇌ thioredoxin disulfide + H2O + dCTP(3-) in the intracellular. 2'-Deoxyuridine 5'-triphosphate:oxydized-thioredoxin 2'-oxidoreductase (EC 1.17.4.2), encoded by LMOSLCC2482_0286.
- H(+) + ATP + dCDP ⇌ dCTP(3-) + ADP in the intracellular. ATP:dCDP phosphotransferase (EC 2.7.4.6), encoded by LMOSLCC2482_1990.
- thioredoxin + UDP ⇌ thioredoxin disulfide + H2O + dUDP in the intracellular. 2'-Deoxyuridine 5'-diphosphate:oxidized-thioredoxin 2'-oxidoreductase (EC 1.17.4.1), encoded by LMOSLCC2482_2218 or LMOSLCC2482_2219.
- 2 H(+) + dUDP + UMP(2-) ⇌ uridine + dUTP(3-) in the intracellular. dUTP:uridine 5'-phosphotransferase (EC 2.7.1.48), encoded by LMOSLCC2482_1552.
- thioredoxin disulfide + H2O + dUTP(3-) ⇌ UTP (3-) + thioredoxin in the intracellular. 2'-Deoxyuridine 5'-triphosphate:oxydized-thioredoxin 2'-oxidoreductase (EC 1.17.4.2), encoded by LMOSLCC2482_0286.
- H(+) + thioredoxin disulfide + NADPH ⇌ thioredoxin + NADP(+) in the intracellular. NADPH:oxidized-thioredoxin oxidoreductase (EC 1.6.4.5, 1.8.1.9), encoded by LMOSLCC2482_2024 or LMOSLCC2482_2394 or LMOSLCC2482_2481.
- thioredoxin + CDP ⇌ thioredoxin disulfide + H2O + dCDP in the intracellular. 2'-Deoxycytidine diphosphate:oxidized-thioredoxin 2'-oxidoreductase (EC 1.17.4.1), encoded by LMOSLCC2482_2218 or LMOSLCC2482_2219.
- dCDP + ADP ⇌ dCMP(2-) + ATP in the intracellular. ATP:dCMP phosphotransferase (EC 2.7.4.14, 2.7.4.25, 2.7.4.-), encoded by LMOSLCC2482_2000.
- H2O + dCMP(2-) ⇌ 2'-deoxycytidine + phosphate in the intracellular. 2'-Deoxycytidine 5'-monophosphate phosphohydrolase (EC 3.1.3.-, 3.1.3.5), encoded by LMOSLCC2482_0143.
- H2O + dCDP ⇌ H(+) + dCMP(2-) + phosphate in the intracellular. dCDP nucleotidohydrolase (EC 3.6.1.12, 3.6.1.15, 3.6.1.19, 3.6.1.6, 3.6.1.9), encoded by LMOSLCC2482_2000.
- H(+) + UDP + ATP ⇌ UTP (3-) + ADP in the intracellular. ATP:UDP phosphotransferase (EC 2.7.4.6), encoded by LMOSLCC2482_1990.
- 2 H(+) + CTP(3-) + ADP + L-glutamate + phosphate ⇌ UTP (3-) + H2O + ATP + L-glutamine zwitterion in the intracellular. UTP:L-glutamine amido-ligase (ADP-forming) (EC 6.3.4.2), encoded by LMOSLCC2482_2564.
- H2O + 2 ATP + L-glutamine zwitterion + bicarbonate ⇌ 2 H(+) + carbamoyl phosphate(2-) + 2 ADP + L-glutamate + phosphate in the intracellular. hydrogen-carbonate:L-glutamine amido-ligase (ADP-forming, carbamate-phosphorylating) (EC 6.3.5.5), encoded by LMOSLCC2482_1897 or LMOSLCC2482_1898.
- H(+) + N-carbamoyl-L-aspartate(2-) + phosphate ⇌ carbamoyl phosphate(2-) + L-aspartate(1-) in the intracellular. carbamoyl-phosphate:L-aspartate carbamoyltransferase (EC 2.1.3.2), encoded by LMOSLCC2482_1900.
- H(+) + diphosphate(3-) + UMP(2-) ⇌ UTP (3-) + H2O in the intracellular. Uridine triphosphate pyrophosphohydrolase (EC 3.1.3.31, 3.1.4.1, 3.6.1.19, 3.6.1.23, 3.6.1.8, 3.6.1.9), encoded by LMOSLCC2482_1280.
- H(+) + ATP + dUDP ⇌ dUTP(3-) + ADP in the intracellular. ATP:dUDP phosphotransferase (EC 2.7.4.6), encoded by LMOSLCC2482_1990.
- H(+) + dADP + UMP(2-) ⇌ dATP + uridine in the intracellular. dATP:uridine 5'-phosphotransferase (EC 2.7.1.48), encoded by LMOSLCC2482_1552.
- 2 H(+) + dGDP + UMP(2-) ⇌ uridine + dGTP(3-) in the intracellular. dGTP:uridine 5'-phosphotransferase (EC 2.7.1.48), encoded by LMOSLCC2482_1552.
- 2 H(+) + dTDP + UMP(2-) ⇌ uridine + dTTP(3-) in the intracellular. dTTP:uridine 5'-phosphotransferase (EC 2.7.1.48), encoded by LMOSLCC2482_1552.
- diphosphate(3-) + DNA ⇌ dTTP(3-) + DNA in the intracellular. deoxythymidine triphosphate:DNA deoxynucleotidyltransferase (DNA-directed) (EC 2.7.7.7), encoded by LMOSLCC2482_0002 or LMOSLCC2482_0166 or LMOSLCC2482_1372 or LMOSLCC2482_1536 or LMOSLCC2482_1622 or LMOSLCC2482_1631 or LMOSLCC2482_2725.
- H(+) + dTDP + ATP ⇌ dTTP(3-) + ADP in the intracellular. ATP:dTDP phosphotransferase (EC 2.7.4.6), encoded by LMOSLCC2482_1990.
- H2O + UMP(2-) ⇌ uridine + phosphate in the intracellular. Uridine 5'-monophosphate phosphohydrolase (EC 3.1.3.1, 3.1.3.2, 3.1.3.25, 3.1.3.31, 3.1.3.5, 3.1.4.16), encoded by LMOSLCC2482_0143.
- cytidine + phosphate ⇌ alpha-D-ribose 1-phosphate(2-) + cytosine in the intracellular. Cytidine:orthophosphate alpha-D-ribosyltransferase (EC 2.4.2.2), encoded by LMOSLCC2482_2049.
- H2O + cytidine ⇌ beta-D-ribose + cytosine in the intracellular. Cytidine ribohydrolase (EC 3.2.2.1, 3.2.2.3, 3.2.2.8), encoded by LMOSLCC2482_2049.
- orotate + succinate(2-) ⇌ (S)-dihydroorotate + fumarate(2-) in the intracellular. (S)-dihydroorotate:fumarate oxidoreductase (EC 1.3.98.1), encoded by LMOSLCC2482_1895.
- H2O + (S)-dihydroorotate ⇌ H(+) + N-carbamoyl-L-aspartate(2-) in the intracellular. (S)-dihydroorotate amidohydrolase (EC 3.5.2.3), encoded by LMOSLCC2482_1899.
- orotate + a quinol ⇌ a quinone + (S)-dihydroorotate in the intracellular. (S)-dihydroorotate:quinone oxidoreductase (EC 1.3.5.2), encoded by LMOSLCC2482_1895.
- H(+) + NADH(2-) + orotate ⇌ (S)-dihydroorotate + NAD(+) in the intracellular. (S)-dihydroorotate:NAD+ oxidoreductase (EC 1.3.1.14, 1.3.3.2, 1.3.99.11), encoded by LMOSLCC2482_1895.
- H(+) + CDP + ATP ⇌ CTP(3-) + ADP in the intracellular. ATP:CDP phosphotransferase (EC 2.7.4.3, 2.7.4.6), encoded by LMOSLCC2482_1990.
- CDP + ADP ⇌ ATP + CMP in the intracellular. ATP:CMP phosphotransferase (EC 2.7.4.14, 2.7.4.25, 2.7.4.3), encoded by LMOSLCC2482_2000.

Genes: LMOSLCC2482_2218, LMOSLCC2482_2219, LMOSLCC2482_1364, LMOSLCC2482_2000, LMOSLCC2482_1897, LMOSLCC2482_1898, LMOSLCC2482_1900, LMOSLCC2482_1899, LMOSLCC2482_1895, LMOSLCC2482_1893, LMOSLCC2482_1383, LMOSLCC2482_0261, LMOSLCC2482_0262, LMOSLCC2482_1888, LMOSLCC2482_2565, LMOSLCC2482_2618, LMOSLCC2482_1990, LMOSLCC2482_2564, LMOSLCC2482_1902, LMOSLCC2482_2542, LMOSLCC2482_1552, LMOSLCC2482_0143, LMOSLCC2482_1518, LMOSLCC2482_2049, LMOSLCC2482_2024, LMOSLCC2482_2394, LMOSLCC2482_2481, LMOSLCC2482_0286, LMOSLCC2482_0002, LMOSLCC2482_0166, LMOSLCC2482_1372, LMOSLCC2482_1536, LMOSLCC2482_1622, LMOSLCC2482_1631, LMOSLCC2482_2725, LMOSLCC2482_1538, LMOSLCC2482_1755, LMOSLCC2482_1280, LMOSLCC2482_2711, LMOSLCC2482_2548, LMOSLCC2482_1918, LMOSLCC2482_2016, LMOSLCC2482_1936, LMOSLCC2482_1894, LMOSLCC2482_2342

Subsystem: Pyrimidine metabolism